Cardiolipin Biosynthesis CL(14:1(9Z)/15:0/18:2(9Z,12Z)/20:1(11Z)) (SMP0097176, PW098199)

Organism: Drosophila melanogaster
Category: Metabolic

Reactions
1. NADH + Dihydroxyacetone phosphate + Hydrogen Ion => NAD + Glycerol 3-phosphate; catalyst: Glycerol-3-phosphate dehydrogenase [NAD(+)], cytoplasmic (Gpdh)
2. Myristoleoyl-CoA + Glycerol 3-phosphate => Coenzyme A + LPA(14:1(9Z)/0:0); catalyst: BcDNA.GH07066 (mino)
3. Pentadecanoyl-CoA + LPA(14:1(9Z)/0:0) => Coenzyme A + PA(14:1(9Z)/15:0); catalyst: 1-acyl-sn-glycerol-3-phosphate acyltransferase (Agpat1)
4. Transport: PA(14:1(9Z)/15:0) [Mitochondrial Outer Membrane] => PA(14:1(9Z)/15:0) [Mitochondrial Inner Membrane]
5. Cytidine triphosphate + PA(14:1(9Z)/15:0) => CDP-DG(14:1(9Z)/15:0) + Pyrophosphate; catalyst: Phosphatidate cytidylyltransferase (CdsA-RA); EC 2.7.7.41
6. CDP-DG(14:1(9Z)/15:0) + Glycerol 3-phosphate => Cytidine monophosphate + PGP(14:1(9Z)/15:0); catalyst: CDP-diacylglycerol--glycerol-3-phosphate 3-phosphatidyltransferase (PL D); EC 2.7.8.5
7. Water + PGP(14:1(9Z)/15:0) => PG(14:1(9Z)/15:0) + Phosphate; catalyst: Phosphatidylglycerophosphatase and protein-tyrosine phosphatase 1 (PTPMT1)
8. CDP-DG(18:2(9Z,12Z)/20:1(11Z)) + PG(14:1(9Z)/15:0) => Cytidine monophosphate + CL(14:1(9Z)/15:0/18:2(9Z,12Z)/20:1(11Z)); catalyst: Probable cardiolipin synthase (CMP-forming) (CLS)

Linked pathways
Glycolysis via Dihydroxyacetone phosphate

Proteins
Phosphatidate cytidylyltransferase (CdsA-RA, B6IDT4); BcDNA.GH07066 (mino, Q9Y137); 1-acyl-sn-glycerol-3-phosphate acyltransferase (Agpat1, Q9VYJ4); Glycerol-3-phosphate dehydrogenase [NAD(+)], cytoplasmic (Gpdh, Q9VML0); CDP-diacylglycerol--glycerol-3-phosphate 3-phosphatidyltransferase (PL D, Q9VE36); Phosphatidylglycerophosphatase and protein-tyrosine phosphatase 1 (PTPMT1, Q9VCI6); Probable cardiolipin synthase (CMP-forming) (CLS, Q9VBN4)

Metabolites
CDP-DG(14:1(9Z)/15:0); CDP-DG(18:2(9Z,12Z)/20:1(11Z)); CL(14:1(9Z)/15:0/18:2(9Z,12Z)/20:1(11Z)); Coenzyme A; Cytidine monophosphate; Cytidine triphosphate; Dihydroxyacetone phosphate; Glycerol 3-phosphate; Hydrogen Ion; LPA(14:1(9Z)/0:0); Myristoleoyl-CoA; NAD; NADH; PA(14:1(9Z)/15:0); PG(14:1(9Z)/15:0); PGP(14:1(9Z)/15:0); Pentadecanoyl-CoA; Phosphate; Pyrophosphate; Water

Summary
Cardiolipin (CL) is an important component of the inner mitochondrial membrane where it constitutes about 20% of the total lipid composition. It is essential for the optimal function of numerous enzymes that are involved in mitochondrial energy metabolism (Wikipedia). Cardiolipin biosynthesis occurs mainly in the mitochondria, but there also exists an alternative synthesis route for CDP-diacylglycerol that takes place in the endoplasmic reticulum. This second route may supplement this pathway. All membrane-localized enzymes are coloured dark green in the image. First, dihydroxyacetone phosphate (or glycerone phosphate) from glycolysis is used by the cytosolic enzyme glycerol-3-phosphate dehydrogenase [NAD(+)] to synthesize sn-glycerol 3-phosphate. Second, the mitochondrial outer membrane enzyme glycerol-3-phosphate acyltransferase esterifies an acyl-group to the sn-1 position of sn-glycerol 3-phosphate to form 1-acyl-sn-glycerol 3-phosphate (lysophosphatidic acid or LPA). Third, the enzyme 1-acyl-sn-glycerol-3-phosphate acyltransferase converts LPA into phosphatidic acid (PA or 1,2-diacyl-sn-glycerol 3-phosphate) by esterifying an acyl-group to the sn-2 position of the glycerol backbone. PA is then transferred to the inner mitochondrial membrane to continue cardiolipin synthesis. Fourth, magnesium-dependent phosphatidate cytidylyltransferase catalyzes the conversion of PA into CDP-diacylglycerol. Fifth, CDP-diacylglycerol--glycerol-3-phosphate 3-phosphatidyltransferase synthesizes phosphatidylglycerophosphate (PGP). Sixth, phosphatidylglycerophosphatase and protein-tyrosine phosphatase dephosphorylates PGP to form phosphatidylglycerol (PG). Last, cardiolipin synthase catalyzes the synthesis of cardiolipin by transferring a phosphatidyl group from a second CDP-diacylglycerol to PG. It requires a divalent metal cation cofactor.